AGORA2 Helicobacter pylori HP250AFiV: Sulfur metabolism
Organism: Helicobacter pylori HP250AFiV
4 reactions and 5 genes.
Reactions are grouped by the subsystem they have in other AGORA2 strains.

reaction | equation | compartment | EC | gene rule | PMID
H2O2OR: thiol-containing-reductant:hydroperoxide oxidoreductase | 2 Aryl thiol + Hydroperoxide ⇌ H2O + alcohol + Oxidized thiol-containing reductant (R-S-S-R) | cytoplasm | - | WP_000412964.1 | -
MESAAOR: 2-mercaptoethanesulfonate,acetoacetate:NADP+ oxidoreductase | Acetoacetate + Coenzyme M + NADP+ ⇌ CO2 + NADPH + 2-(2-Oxopropylthio)ethanesulfonate | cytoplasm | - | WP_000564403.1 | -
TRDRr: Thioredoxin reductase (EC 1.8.1.9) | H+ + NADPH + Oxidized thioredoxin ⇌ NADP+ + Reduced thioredoxin | cytoplasm | 1.8.1.9 | HMPREF1440_RS05390 | -
TSULST: Thiosulfate thiol sulfurtransferase | 2 Reduced glutathione + thiosulfate(2-) ⇌ Oxidized glutathione + Hydrogen sulfide + Sulfite | cytoplasm | - | HMPREF1440_RS08480 or HMPREF1440_RS04325 | -